1950545.0 (lanl/friendlyNets), a genome-scale metabolic model of Bacteroidales bacterium UBA4181: subsystems with one or two reactions
The model file names no subsystems; reactions are grouped by the subsystem or pathway that their identifiers have in BiGG, VMH, KEGG or MetaCyc, so a group may be only a fragment of its pathway.

Biosynthesis of siderophore group nonribosomal peptides
1. Isochorismate pyruvate-hydrolase, EC 3.3.2.1
   H2O + Isochorismate → Pyruvate + 2,3-Dihydroxy-2,3-dihydrobenzoate  (cytosol)
   Genes: MDA3822541.1 or MDA3821622.1

glycerol-3-phosphate to cytochrome bo oxidase electron transfer
1. sn-glycerol 3-phosphate:ubiquinone-8 oxidoreductase, EC 1.1.5.3, 1.1.99.5
   Glycerol-3-phosphate + Ubiquinone-8 → Glycerone-phosphate + Ubiquinol-8  (cytosol)
   Genes: MDA3821219.1
2. anaerobic glycerol-3-phosphate dehydrogenase, EC 1.1.5.3, 1.1.99.5
   Glycerol-3-phosphate + 2-Demethylmenaquinone 8 → Glycerone-phosphate + 2-Demethylmenaquinol 8  (cytosol)
   Genes: MDA3821219.1

superpathway of (Kdo)2-lipid A biosynthesis
1. D-arabinose-5-phosphate aldose-ketose-isomerase, EC 5.3.1.13
   D-Arabinose5-phosphate ⇌ D-Ribulose5-phosphate  (cytosol)
   Genes: MDA3822542.1 or MDA3822059.1 or MDA3822387.1

D-arabinose degradation II
1. D-arabinose aldose-ketose-isomerase, EC 5.3.1.3
   D-Arabinose ⇌ D-Ribulose  (cytosol)
   Genes: MDA3822173.1

Taurine and hypotaurine metabolism
1. ATP:acetate phosphotransferase, EC 2.7.2.1, 2.7.2.15
   ATP + Acetate ⇌ Acetylphosphate + ADP  (cytosol)
   Genes: MDA3821058.1
2. acetyl-CoA:phosphate acetyltransferase, EC 2.3.1.8
   Phosphate + Acetyl-CoA ⇌ CoA + Acetylphosphate  (cytosol)
   Genes: MDA3822096.1 or MDA3821059.1

2-deoxy-D-glucose 6-phosphate degradation
1. 2-deoxy-D-gluconate 3-dehydrogenase, EC 1.1.1.125
   2-Deoxy-D-gluconate + NAD ⇌ 3-Dehydro-2-deoxy-D-gluconate + NADH + H+  (cytosol)
   Genes: MDA3824285.1
2. 2-Deoxy-D-glucose 6-phosphate phosphohydrolase, EC 3.1.3.68
   2-Deoxy-D-glucose 6-phosphate + H2O → 2-Deoxy-D-glucose + Phosphate + H+  (cytosol)
   Genes: MDA3823917.1

Cyanoamino acid metabolism
1. (5-Glutamyl)-peptide:amino-acid 5-glutamyltransferase, EC 2.3.2.2
   L-3-Cyanoalanine + L-Glutamate ⇌ gamma-Glutamyl-beta-cyanoalanine + H2O  (cytosol)
   Genes: MDA3821278.1

Sulfur metabolism
1. AMP,sulfite:acceptor oxidoreductase (adenosine-5'-phosphosulfate-forming), EC 1.8.99.2
   APS + FADH2 → FAD + AMP + 2 H+ + Sulfite  (cytosol)
   Genes: MDA3822062.1
2. adenosine 3',5'-bisphosphate,sulfite:oxidized-thioredoxin oxidoreductase (3'-phosphoadenosine-5'-phosphosulfate -forming), EC 1.8.4.8
   3-phosphoadenylylsulfate + trdrd → Adenosine 3-5-bisphosphate + H+ + Sulfite + trdox  (cytosol)
   Genes: MDA3822921.1

L-lysine biosynthesis I
1. L-Aspartate-4-semialdehyde hydro-lyase (adding pyruvate and cyclizing), EC 4.2.1.52
   L-Aspartate4-semialdehyde + Pyruvate → Dihydrodipicolinate + 2 H2O + H+  (cytosol)
   Genes: MDA3823982.1

glycerol degradation I
1. glycerol transport in/out via diffusion reversible
   Glycerol [cytosol] ⇌ Glycerol [extracellular space]
   Genes: MDA3821916.1

L-idonate degradation
1. D-Gluconate:NADP+ 5-oxidoreductase, EC 1.1.1.69
   GLCN + NADP ⇌ 5-Dehydrogluconate + NADPH + H+  (cytosol)
   Genes: MDA3823771.1

superoxide radicals degradation
1. Superoxide:superoxide oxidoreductase, EC 1.15.1.1
   O2 + H2O2 → 2 O2- + 2 H+  (cytosol)
   Genes: MDA3823920.1

choline-O-sulfate degradation
1. Choline sulfate sulfohydrolase, EC 3.1.6.6
   Choline sulfate + H2O → Choline + Sulfate + H+  (cytosol)
   Genes: MDA3823886.1 or MDA3821777.1 or MDA3824120.1

Lipid A-core biosynthesis (E. coli K-12)
1. heptosyltransferase I (LPS core synthesis), EC 2.4.-.-
   kdo2-lipid a + 3 H+ + ADP-L-glycero-D-manno-heptose → ADP + heptosyl-kdo2-lipidA  (cytosol)
2. heptosyltransferase II (LPS core synthesis), EC 2.-.-.-
   ADP-L-glycero-D-manno-heptose + heptosyl-kdo2-lipidA ⇌ heptosyl-heptosyl-kdo2-lipidA + ADP  (cytosol)
   Genes: MDA3822397.1

ATP biosynthesis
1. F(1)-ATPase, EC 3.6.3.14, 7.1.2.2
   ADP [cytosol] + Phosphate [cytosol] + 4 H+ [extracellular space] ⇌ H2O [cytosol] + ATP [cytosol] + 3 H+ [cytosol]
   Genes: (MDA3821502.1 and (MDA3821872.1 or MDA3822400.1 or MDA3824092.1) and (MDA3821871.1 or MDA3824093.1 or MDA3821500.1) and (MDA3821873.1 or MDA3822399.1) and MDA3821501.1) or MDA3821775.1 or MDA3821774.1 or MDA3821773.1
2. coupling factors (F0, F1 and CF1), EC 3.6.3.14, 7.1.2.2
   ADP [cytosol] + Phosphate [cytosol] + 4 H+ [extracellular space] → H2O [cytosol] + ATP [cytosol] + 3 H+ [cytosol]

Tyrosine metabolism
1. 4-fumarylacetoacetate fumarylhydrolase, EC 3.7.1.2
   H+ + Fumarate + Acetoacetate ⇌ Fumarylacetoacetate + H2O  (cytosol)
   Genes: MDA3821479.1

D-Alanine metabolism
1. alanine racemase, EC 5.1.1.1
   L-Alanine ⇌ D-Alanine  (cytosol)
   Genes: MDA3822916.1 or MDA3823062.1 or MDA3821612.1
2. D-AlanineD-Alanine ligase (ADP-forming), EC 6.3.2.4
   ATP + 2 D-Alanine → ADP + Phosphate + H+ + Ala-Ala  (cytosol)
   Genes: MDA3823264.1

superpathway of methylglyoxal degradation
1. D-lactate dehydrogenase, EC 1.1.-.-, 1.1.2.4, 1.1.5.-
   D-Lactate + Ubiquinone-8 → Pyruvate + Ubiquinol-8  (cytosol)
   Genes: MDA3821130.1

aerobic respiration I (cytochrome c)
1. dihydronicotinamide adenine dinucleotide-coenzyme Q reductase, EC 1.6.5.2, 1.6.5.3, 1.6.5.9
   NADH + H+ + Ubiquinone-8 → NAD + Ubiquinol-8  (cytosol)
   Genes: MDA3823234.1
2. fumarate reductase complex (i.e. FRD, involved in anaerobic respiration, repressed in aerobic respiration), EC 1.3.5.1, 1.3.99.1
   Succinate + Ubiquinone-8 ⇌ Fumarate + Ubiquinol-8  (cytosol)
   Genes: MDA3822668.1 or MDA3822666.1 or MDA3822667.1

fructoselysine and psicoselysine degradation
1. fructoselysine 3-epimerase, EC 5.1.3.41
   psicoselysine ⇌ fructoselysine  (cytosol)
   Genes: MDA3823071.1

Synthesis and degradation of ketone bodies
1. succinyl-CoA:acetoacetate CoA-transferase, EC 2.8.3.5
   Succinyl-CoA + Acetoacetate ⇌ Succinate + Acetoacetyl-CoA  (cytosol)
   Genes: MDA3821766.1 and MDA3821767.1
2. (S)-3-hydroxy-3-methylglutaryl-CoA acetoacetate-lyase (acetyl-CoA-forming), EC 4.1.3.4
   Acetyl-CoA + Acetoacetate → HMG-CoA  (cytosol)

Selenocompound metabolism
1. ATP:selenide, water phosphotransferase, EC 2.7.9.3
   Selenide + H2O + ATP → Selenophosphate + Phosphate + AMP + 2 H+  (cytosol)
   Genes: MDA3824139.1

pyruvate to cytochrome bo oxidase electron transfer
1. pyruvic (cytochrome b1) dehydrogenase, EC 1.2.2.2, 1.2.5.1
   H2O + Pyruvate + Ubiquinone-8 → CO2 + Acetate + Ubiquinol-8  (cytosol)
   Genes: MDA3823910.1

long-chain fatty acid activation
1. acyl-coenzyme A ligase, EC 6.2.1.3
   ATP + CoA + ocdca → PPi + AMP + H+ + strcoa  (cytosol)
   Genes: MDA3822228.1 or MDA3822925.1 or MDA3821412.1
2. acyl-coenzyme A ligase, EC 6.2.1.3
   ATP + CoA + Myristic acid → PPi + AMP + H+ + Myristoyl-CoA  (cytosol)
   Genes: MDA3822228.1 or MDA3822925.1 or MDA3821412.1

Caprolactam degradation
1. epsilon-Caprolactone lactonohydrolase, EC 3.1.1.-, 3.1.1.17
   2-Oxepanone + H2O ⇌ 6-Hydroxyhexanoate + H+  (cytosol)
   Genes: MDA3822321.1

trehalose biosynthesis I
1. UDPglucose:D-glucose-6-phosphate 1-alpha-D-glucosyltransferase, EC 2.4.1.15
   UDP-glucose + D-glucose-6-phosphate ⇌ UDP + Trehalose 6-phosphate  (cytosol)
   Genes: MDA3824172.1

D-Glutamine and D-glutamate metabolism
1. UDP-N-acetylmuramoyl-L-alanine:D-glutamate ligase(ADP-forming), EC 6.3.2.9
   D-Glutamate + UDP-N-acetylmuramoyl-L-alanine + ATP → ADP + Phosphate + H+ + UDP-N-acetylmuramoyl-L-alanyl-D-glutamate  (cytosol)
   Genes: MDA3823563.1

beta-Alanine metabolism
1. 3-aminopropanal:NAD+ oxidoreductase, EC 1.2.1.-, 1.2.1.19, 1.2.1.3
   beta-Alanine + NADH + 2 H+ ⇌ 3-Aminopropanal + H2O + NAD  (cytosol)
   Genes: MDA3824290.1

Aminobenzoate degradation
1. 4-Nitrophenyl phosphate phosphohydrolase, EC 3.1.3.1, 3.1.3.2, 3.1.3.41
   4-Nitrophenyl phosphate + H2O → PNP + Phosphate  (cytosol)
   Genes: MDA3821247.1 or MDA3823014.1

superpathway of histidine, purine, and pyrimidine biosynthesis
1. (S)-dihydroorotate:quinone oxidoreductase, EC 1.3.3.1, 1.3.5.2
   S-Dihydroorotate + Ubiquinone-8 → Orotate + Ubiquinol-8  (cytosol)
   Genes: MDA3823057.1

muropeptide degradation
1. L-alanyl-gamma-glutamate epimerase, EC 5.1.1.-, 5.1.1.20
   L-alanine-D-glutamate ⇌ L-alanine-L-glutamate  (cytosol)
   Genes: MDA3824279.1

sedoheptulose bisphosphate bypass
1. ATP:Sedoheptulose 7-phosphate 1-phosphotransferase, EC 2.7.1.11
   ATP + Sedoheptulose7-phosphate → ADP + H+ + Sedoheptulose 1,7-bisphosphate  (cytosol)
   Genes: MDA3823722.1 or MDA3821417.1 or MDA3822058.1

enterobacterial common antigen biosynthesis
1. dTDP-4-amino-4,6-dideoxy-D-galactose:2-oxoglutarate aminotransferase, EC 2.6.1.-, 2.6.1.33, 2.6.1.59
   dTDP-4-amino-4,6-dideoxy-D-galactose + 2-Oxoglutarate ⇌ L-Glutamate + dTDP-4-oxo-6-deoxy-D-glucose  (cytosol)
   Genes: MDA3823486.1

methanogenesis from trimethylamine
1. trimethylamine-corrinoid protein Co-methyltransferase, EC 2.1.1.250
   (CH3)3N + MttC-Proteins + H+ ⇌ (CH3)2NH + Methylated-MttC-Proteins  (cytosol)
   Genes: MDA3823141.1

thiamine diphosphate biosynthesis I (E. coli)
1. thiamin phosphate synthase, EC 2.5.1.3
   (2R,5Z)-4-methyl-5-[2-(phosphonatooxy)ethylidene]-2,5-dihydro-1,3-thiazole-2-carboxylate + 2 H+ + 4-Amino-2-methyl-5-diphosphomethylpyrimidine → CO2 + PPi + Thiamine phosphate  (cytosol)
   Genes: MDA3823989.1 or MDA3823991.1

thiazole biosynthesis II (aerobic bacteria)
1. thiazole synthase, EC 2.8.1.10
   C-terminal Gly-Gly residue + 2 H2O + H+ + (2R,5Z)-4-methyl-5-[2-(phosphonatooxy)ethylidene]-2,5-dihydro-1,3-thiazole-2-carboxylate → 1-deoxy-D-xylulose5-phosphate + Iminoglycine + C-terminal Gly-NH-CH(2)-C(O)SH residue  (cytosol)
   Genes: MDA3823988.1

pyruvate fermentation to acetate and lactate I
1. pyruvate:NAD+ 2-oxidoreductase (CoA-acetylating), EC 1.2.1.-, 1.2.1.M10, 1.2.4.1
   NAD + CoA + Pyruvate → NADH + CO2 + Acetyl-CoA  (cytosol)
   Genes: MDA3822126.1

methylerythritol phosphate pathway I
1. rxn43581_c0, EC 1.17.7.3
   Oxidized-flavodoxins + H2O + 1-Hydroxy-2-methyl-2-butenyl 4-diphosphate ⇌ Reduced-flavodoxins + 2 H+ + 2-C-methyl-D-erythritol2-4-cyclodiphosphate  (cytosol)
   Genes: MDA3822895.1

UDP-N-acetyl-beta-L-fucosamine biosynthesis
1. UDP-2-acetamido-2,6-dideoxy-beta-L-talose 2-epimerase, EC 5.1.3.28
   UDP-2-acetamido-2,6-dideoxy-beta-L-talose ⇌ UDP-2-acetamido-2,6-dideoxy-L-galactose(2-)  (cytosol)
   Genes: MDA3824088.1

lipoate biosynthesis and incorporation III (Bacillus)
1. octanoyl:GcvH transferase, EC 2.3.1.181
   Gcv-H + Octanoyl-ACP ⇌ N(6)-octanoyl-L-lysine residue + H+ + ACP  (cytosol)
   Genes: MDA3823060.1

glycogen degradation I
1. maltodextrin phosphorylase, EC 2.4.1.1
   Phosphate + Maltotetraose → Glucose-1-phosphate + Amylotriose  (cytosol)
   Genes: MDA3824313.1 or MDA3822625.1 or MDA3823230.1

Nitrogen metabolism
1. carbamate hydro-lyase, EC 3.5.1.110, 4.2.1.104
   Carbamate + 2 H+ → CO2 + NH3  (cytosol)

Tryptophan metabolism
1. rxn02989
   2-Amino-3-carboxymuconate semialdehyde → H2O + Quinolinate  (cytosol)

L-lysine degradation VII
1. RXN-8243
   H2O2 + 2-Oxo-6-aminocaproate → 5-Aminopentanoate + H2O + CO2  (cytosol)

rubber biosynthesis
1. Farnesyl diphosphate:Isopentenyl diphosphate farnesyl cistransferase, EC 2.5.1.-
   Isopentenyldiphosphate + Farnesyldiphosphate → trans,trans,cis-Geranylgeranyl diphosphate + PPi + H+  (cytosol)

Biotin metabolism
1. S-Adenosyl-L-methionine:8-amino-7-oxononanoate aminotransferase, EC 2.6.1.62
   8-Amino-7-oxononanoate + S-Adenosyl-L-methionine → 7-8-Diaminononanoate + S-Adenosyl-4-methylthio-2-oxobutanoate  (cytosol)
2. 7,8-Diaminononanoate:carbon-dioxide cyclo-ligase, EC 6.3.3.3
   ATP + CO2 + 7-8-Diaminononanoate → ADP + Phosphate + 3 H+ + Dethiobiotin  (cytosol)

pyridoxal 5'-phosphate biosynthesis II
1. pyridoxal 5'-phosphate synthase (glutamine hydrolyzing), EC 4.3.3.6
   L-Glutamine + ribose-5-phosphate + Glyceraldehyde3-phosphate → 3 H2O + Phosphate + Pyridoxal phosphate + L-Glutamate + H+  (cytosol)

UDP-N-acetylmuramoyl-pentapeptide biosynthesis III (meso-diaminopimelate containing)
1. rxn47267_c0, EC 6.3.2.aa
   ATP + L-Glutamate + UDP-N-acetylmuramoyl-L-alanine → UDP-N-acetyl-alpha-D-muramoyl-L-alanyl-L-glutamate + ADP + Phosphate + H+  (cytosol)
2. rxn41387_c0, EC 5.1.1.e
   H2O + ATP + UDP-N-acetyl-alpha-D-muramoyl-L-alanyl-L-glutamate → PPi + AMP + 2 H+ + UDP-N-acetylmuramoyl-L-alanyl-D-glutamate  (cytosol)

L-histidine degradation II
1. N-formimidoyl-L-glutamate iminohydrolase, EC 3.5.3.13
   H2O + N-Formimino-L-glutamate → N-formyl-L-glutamate + NH3  (cytosol)
2. beta-citryl-L-glutamate hydrolase, EC 3.5.1.68
   H2O + N-formyl-L-glutamate → L-Glutamate + Formate  (cytosol)

mixed acid fermentation
1. phosphate:oxaloacetate carboxy-lyase (phosphorylating), EC 4.1.1.31
   Phosphate + Oxaloacetate → Phosphoenolpyruvate + H2CO3  (cytosol)